# Nitrotoluene degradation - Zymomonas mobilis subsp. mobilis ATCC 29191
KEGG pathway zmb00633
Organism: Zymomonas mobilis subsp. mobilis ATCC 29191 (Prokaryotes > Bacteria > Alphaproteobacteria > Zymomonas)
Genes are placed on KEGG's reference pathway by orthology. The organism may not use every step.
Class: Metabolism > Xenobiotics biodegradation and metabolism

[Reactions]
  Trinitrotoluene => 4-Hydroxylamino-2,6-dinitrotoluene. Trinitrotoluene + 2 NADPH + 2 H+ <=> 4-Hydroxylamino-2,6-dinitrotoluene + 2 NADP+ + H2O (R08014, EC 1.-.-.-). Catalysed by N-ethylmaleimide reductase: ZZ6_1263.
  Trinitrotoluene => 4-Hydroxylamino-2,6-dinitrotoluene. Trinitrotoluene + 2 NADH + 2 H+ <=> 4-Hydroxylamino-2,6-dinitrotoluene + 2 NAD+ + H2O (R08017, EC 1.-.-.-). Catalysed by N-ethylmaleimide reductase: ZZ6_1263.
  Trinitrotoluene => 2-Hydroxylamino-4,6-dinitrotoluene. Trinitrotoluene + 2 NADH + 2 H+ <=> 2-Hydroxylamino-4,6-dinitrotoluene + 2 NAD+ + H2O (R08042, EC 1.-.-.-). Catalysed by N-ethylmaleimide reductase: ZZ6_1263.
